One subsystem of Path2Models BMID000000141288, a genome-scale metabolic model of Eubacterium eligens (strain ATCC 27750 / VPI C15-48): 21 reactions and 48 genes.
The model assigns no subsystems; reactions are grouped by the KEGG pathway of their KEGG reaction, so a group may be only a fragment of its pathway. Arrows are two-way because the pipeline did not curate directions.

reaction | equation | compartment | EC | gene rule | PMID
5-phosphoribosylamine:diphosphate phospho-alpha-D-ribosyltransferase (glutamate-amidating) | H2O + L-glutamine zwitterion + 5-phosphoribosyl diphosphate <-> diphosphate(3-) + 5-phosphonato-D-ribosylaminium(1-) + L-glutamate | intracellular | 2.4.2.14 | purF [EUBELI_00452] or MetaCyc_GH1N_452_MONOMER | -
hydrogen-carbonate:L-glutamine amido-ligase (ADP-forming, carbamate-phosphorylating) | H2O + 2 ATP + L-glutamine zwitterion + bicarbonate <-> 2 H(+) + carbamoyl phosphate(2-) + 2 ADP + L-glutamate + phosphate | intracellular | 6.3.5.5 | carB [EUBELI_20410] or EUBELI_RS12245 [EUBELI_20411] or MetaCyc_GH1N_2477_MONOMER or MetaCyc_GH1N_2478_MONOMER | -
carbamoyl-phosphate:L-aspartate carbamoyltransferase | H(+) + N-carbamoyl-L-aspartate(2-) + phosphate <-> carbamoyl phosphate(2-) + L-aspartate(1-) | intracellular | 2.1.3.2 | EUBELI_RS06470 [EUBELI_01333] or pyrB [EUBELI_01334] or MetaCyc_GH1N_2284_MONOMER or MetaCyc_GH1N_1333_MONOMER or MetaCyc_GH1N_1334_MONOMER | -
IMP:L-aspartate ligase (GDP-forming) | H(+) + IMP(2-) + L-aspartate(1-) + GTP <-> 2 H(+) + GDP(2-) + N(6)-(1,2-dicarboxylatoethyl)-AMP(4-) + phosphate | intracellular | 6.3.4.4 | EUBELI_RS02390 [EUBELI_00495] or EUBELI_RS11360 [EUBELI_20216] or MetaCyc_GH1N_2283_MONOMER or MetaCyc_GH1N_495_MONOMER | -
N6-(1,2-dicarboxyethyl)AMP AMP-lyase (fumarate-forming) | AMP + fumarate(2-) <-> N(6)-(1,2-dicarboxylatoethyl)-AMP(4-) | intracellular | 4.3.2.2 | purB [EUBELI_00461] or MetaCyc_GH1N_461_MONOMER | -
L-aspartate:L-glutamine amido-ligase (AMP-forming) | H2O + ATP + L-glutamine zwitterion + L-aspartate(1-) <-> H(+) + diphosphate(3-) + AMP + L-asparagine zwitterion + L-glutamate | intracellular | 6.3.5.4 | asnB [EUBELI_01276] or EUBELI_RS11960 [EUBELI_20353] or gltA [EUBELI_00917] or EUBELI_RS06830 [EUBELI_01410] or EUBELI_RS09180 [EUBELI_01910] or MetaCyc_GH1N_1276_MONOMER | -
L-Asparagine amidohydrolase | NH4(+) + L-aspartate(1-) <-> L-asparagine zwitterion + H2O | intracellular | 3.5.1.1, 3.5.1.38, 3.5.5.4 | EUBELI_RS11960 [EUBELI_20353] or asnB [EUBELI_01276] or MetaCyc_GH1N_2420_MONOMER | -
L-aspartate:ammonia ligase (AMP-forming) | H(+) + diphosphate(3-) + AMP + L-asparagine zwitterion <-> NH4(+) + ATP + L-aspartate(1-) | intracellular | 6.3.1.1, 6.3.5.4 | asnB [EUBELI_01276] or EUBELI_RS11960 [EUBELI_20353] or MetaCyc_GH1N_1276_MONOMER | -
L-Aspartic acid:oxygen oxidoreductase (deaminating) | H2O + dioxygen + L-aspartate(1-) <-> NH4(+) + hydrogen peroxide + oxaloacetate | intracellular | 1.4.3.15, 1.4.3.16, 1.4.3.2 | EUBELI_RS06925 [EUBELI_01430] | -
L-Glutamate:NADP+ oxidoreductase (deaminating) | H2O + NADP(+) + L-glutamate <-> H(+) + NH4(+) + 2-oxoglutarate + NADPH | intracellular | 1.4.1.13, 1.4.1.2, 1.4.1.3, 1.4.1.4 | gdhA [EUBELI_01617] or EUBELI_RS03025 [EUBELI_00628] or gltA [EUBELI_00917] or EUBELI_RS06830 [EUBELI_01410] or EUBELI_RS09180 [EUBELI_01910] or MetaCyc_GH1N_200_MONOMER or MetaCyc_GH1N_1295_MONOMER or MetaCyc_GH1N_1411_MONOMER or MetaCyc_GH1N_1616_MONOMER | -
L-Aspartate:2-oxoglutarate aminotransferase | oxaloacetate + L-glutamate <-> 2-oxoglutarate + L-aspartate(1-) | intracellular | 2.6.1.1 | EUBELI_RS03025 [EUBELI_00628] or MetaCyc_GH1N_628_MONOMER or MetaCyc_GH1N_1118_MONOMER | -
L-Glutamate:NADP+ oxidoreductase (transaminating) | H(+) + 2-oxoglutarate + L-glutamine zwitterion + NADPH <-> NADP(+) + 2 L-glutamate | intracellular | 1.4.1.13 | gltA [EUBELI_00917] or EUBELI_RS06830 [EUBELI_01410] or EUBELI_RS09180 [EUBELI_01910] or EUBELI_RS03025 [EUBELI_00628] or gdhA [EUBELI_01617] or asnB [EUBELI_01276] or MetaCyc_GH1N_200_MONOMER or MetaCyc_GH1N_1295_MONOMER or MetaCyc_GH1N_1411_MONOMER | -
L-glutamate:NAD+ oxidoreductase (transaminating) | H(+) + NADH(2-) + 2-oxoglutarate + L-glutamine zwitterion <-> NAD(+) + 2 L-glutamate | intracellular | 1.4.1.14 | gltA [EUBELI_00917] or EUBELI_RS06830 [EUBELI_01410] or EUBELI_RS09180 [EUBELI_01910] or EUBELI_RS03025 [EUBELI_00628] or gdhA [EUBELI_01617] or asnB [EUBELI_01276] or MetaCyc_GH1N_1410_MONOMER or MetaCyc_GH1N_1411_MONOMER | -
L-Glutamate:ammonia ligase (ADP-forming) | H(+) + L-glutamine zwitterion + ADP + phosphate <-> NH4(+) + ATP + L-glutamate | intracellular | 6.3.1.2 | glnA [EUBELI_00431] or EUBELI_RS08820 [EUBELI_01835] or MetaCyc_GH1N_431_MONOMER or MetaCyc_GH1N_1834_MONOMER | -
L-glutamine:D-fructose-6-phosphate isomerase (deaminating) | L-glutamine zwitterion + beta-D-fructofuranose 6-phosphate(2-) <-> 2-ammonio-2-deoxy-D-glucopyranose 6-phosphate(1-) + L-glutamate | intracellular | 2.6.1.16 | glmS [EUBELI_01245] or EUBELI_RS09410 [EUBELI_01958] or nagB [EUBELI_20081] or MetaCyc_GH1N_1245_MONOMER | -
L-glutamate:NAD+ oxidoreductase (deaminating) | H2O + NAD(+) + L-glutamate <-> H(+) + NADH(2-) + NH4(+) + 2-oxoglutarate | intracellular | 1.4.1.2, 1.4.1.3, 1.4.1.4 | gdhA [EUBELI_01617] or EUBELI_RS03025 [EUBELI_00628] or gltA [EUBELI_00917] or EUBELI_RS06830 [EUBELI_01410] or EUBELI_RS09180 [EUBELI_01910] or MetaCyc_GH1N_1616_MONOMER | -
L-Alanine:2-oxoglutarate aminotransferase | pyruvate + L-glutamate <-> 2-oxoglutarate + L-alanine zwitterion | intracellular | 2.6.1.2 | EUBELI_RS03025 [EUBELI_00628] | -
L-Glutamine amidohydrolase | H2O + L-glutamine zwitterion <-> NH4(+) + L-glutamate | intracellular | 1.4.1.13, 1.4.7.1, 3.5.1.2, 3.5.1.38, 4.3.3.6, 6.3.5.4, 6.3.5.5 | glnA [EUBELI_00431] or EUBELI_RS08820 [EUBELI_01835] or MetaCyc_GH1N_2477_MONOMER or MetaCyc_GH1N_2478_MONOMER or MetaCyc_GH1N_2506_MONOMER or MetaCyc_GH1N_200_MONOMER or MetaCyc_GH1N_1276_MONOMER or MetaCyc_GH1N_1295_MONOMER or MetaCyc_GH1N_1411_MONOMER | -
Carbon-dioxide:ammonia ligase (ADP-forming,carbamate-phosphorylating) | 3 H(+) + carbamoyl phosphate(2-) + 2 ADP + phosphate <-> CO(2) + NH4(+) + H2O + 2 ATP | intracellular | 6.3.4.16 | arcC [EUBELI_00708] or MetaCyc_GH1N_2477_MONOMER or MetaCyc_GH1N_2478_MONOMER | -
L-Citrulline:L-aspartate ligase (AMP-forming) | H(+) + diphosphate(3-) + AMP + (N(omega)-L-arginino)succinate(1-) <-> L-citrulline zwitterion + ATP + L-aspartate(1-) | intracellular | 6.3.4.5 | EUBELI_RS02850 [EUBELI_00592] or MetaCyc_GH1N_592_MONOMER | -
2-(Nomega-L-arginino)succinate arginine-lyase (fumarate-forming) | L-argininium(1+) + fumarate(2-) <-> (N(omega)-L-arginino)succinate(1-) | intracellular | 4.3.2.1 | argH [EUBELI_01217] or MetaCyc_GH1N_1217_MONOMER | -

Genes: purF, MetaCyc_GH1N_452_MONOMER, purB, MetaCyc_GH1N_461_MONOMER, EUBELI_RS02390, EUBELI_RS11360, MetaCyc_GH1N_2283_MONOMER, MetaCyc_GH1N_495_MONOMER, carB, EUBELI_RS12245, MetaCyc_GH1N_2477_MONOMER, MetaCyc_GH1N_2478_MONOMER, EUBELI_RS06470, pyrB, MetaCyc_GH1N_2284_MONOMER, MetaCyc_GH1N_1333_MONOMER, MetaCyc_GH1N_1334_MONOMER, asnB, EUBELI_RS11960, gltA, EUBELI_RS06830, EUBELI_RS09180, MetaCyc_GH1N_1276_MONOMER, MetaCyc_GH1N_2420_MONOMER, EUBELI_RS06925, EUBELI_RS03025, MetaCyc_GH1N_628_MONOMER, MetaCyc_GH1N_1118_MONOMER, EUBELI_RS02850, MetaCyc_GH1N_592_MONOMER, argH, MetaCyc_GH1N_1217_MONOMER, gdhA, MetaCyc_GH1N_200_MONOMER, MetaCyc_GH1N_1295_MONOMER, MetaCyc_GH1N_1411_MONOMER, MetaCyc_GH1N_1410_MONOMER, MetaCyc_GH1N_1616_MONOMER, glnA, EUBELI_RS08820, MetaCyc_GH1N_431_MONOMER, MetaCyc_GH1N_1834_MONOMER, glmS, EUBELI_RS09410, nagB, MetaCyc_GH1N_1245_MONOMER, MetaCyc_GH1N_2506_MONOMER, arcC

Subsystem: Alanine, aspartate and glutamate metabolism